Steroid biosynthesis in Nostoc sp. PCC 7107
Subsystem of Nostoc_sp__PCC_7107_net_KBase_model (jackmeersman/ComputationalBiologyResearch), a genome-scale metabolic model of Nostoc sp. PCC 7107. It holds 3 reactions and 2 genes.
The model file names no subsystems; reactions are grouped by the subsystem or pathway that their identifiers have in BiGG, VMH, KEGG or MetaCyc, so a group may be only a fragment of its pathway.

1. Cholesterol:NAD+ delta7-oxidoreductase, EC 1.3.1.21
   NAD + Cholesterol ⇌ NADH + H+ + Provitamin D3  (cytosol_0)
   Genes: kb|g.26316.CDS.2300

2. Cholesterol:NADP+ delta7-oxidoreductase, EC 1.3.1.21
   NADP + Cholesterol ⇌ NADPH + H+ + Provitamin D3  (cytosol_0)
   Genes: kb|g.26316.CDS.2300

3. (S)-2,3-Epoxysqualene mutase (cyclizing, lanosterol-forming), EC 5.4.99.7
   Squalene 2,3-oxide ⇌ Lanosterol  (cytosol_0)
   Genes: kb|g.26316.CDS.2912